One subsystem of 32040.0 (lanl/friendlyNets), a genome-scale metabolic model of Paracidovorax konjaci: 12 reactions and 15 genes.
The model file names no subsystems; reactions are grouped by the subsystem or pathway that their identifiers have in BiGG, VMH, KEGG or MetaCyc, so a group may be only a fragment of its pathway.

1. Nicotinamide ribonucleotide phosphohydrolase, EC 3.1.3.5
   Nicotinamide ribonucleotide + H2O -> N-Ribosylnicotinamide + Phosphate  (cytosol)
   Genes: SFD44229.1 or SFD44821.1 or SFD39638.1

2. Nicotinamide-D-ribonucleotide amidohydrolase, EC 3.5.1.42
   H2O + Nicotinamide ribonucleotide <-> NH3 + Nicotinate ribonucleotide  (cytosol)
   Genes: SFD77388.1

3. Nicotinate D-ribonucleotide phosphohydrolase, EC 3.1.3.5
   Nicotinate ribonucleotide + H2O -> Nicotinate D-ribonucleoside + Phosphate  (cytosol)
   Genes: SFD39638.1 or SFD53627.1 or SFD44229.1 or SFD44821.1

4. Nicotinate D-ribonucleotide:diphosphate phosphoribosyltransferase, EC 2.4.2.11
   PPi + Nicotinate ribonucleotide <-> PRPP + Niacin  (cytosol)
   Genes: SFD32615.1 or SFD61915.1

5. Nicotinate-nucleotide:pyrophosphate phosphoribosyltransferase (carboxylating), EC 2.4.2.19
   H+ + PRPP + Quinolinate -> CO2 + PPi + Nicotinate ribonucleotide  (cytosol)
   Genes: SFD46715.1

6. nicotinic acid mononucleotide pyrophosphorylase, EC 2.4.2.11, 6.3.4.21
   H2O + ATP + PRPP + Niacin -> ADP + Phosphate + PPi + H+ + Nicotinate ribonucleotide  (cytosol)
   Genes: SFD32615.1 or SFD61915.1

7. Nicotinamide amidohydrolase, EC 3.5.1.19, 3.5.1.4
   Nicotinamide + H2O -> Niacin + NH3  (cytosol)
   Genes: SFD32628.1

8. ATP:nicotinamide-nucleotide adenylyltransferase, EC 2.7.7.1, 2.7.7.18
   ATP + Nicotinamide ribonucleotide -> NAD + PPi  (cytosol)
   Genes: SFD32591.1

9. ATP:NAD+ 2'-phosphotransferase, EC 2.7.1.23
   ATP + NAD -> NADP + ADP + H+  (cytosol)
   Genes: SFE30179.1

10. L-aspartate:oxygen oxidoreductase, EC 1.4.3.16
   O2 + L-Aspartate -> H2O2 + H+ + Iminoaspartate  (cytosol)
   Genes: SFD46901.1

11. glycerone phosphate:iminosuccinate alkyltransferase (cyclizing), EC 2.5.1.72
   Iminoaspartate + Glycerone-phosphate -> Quinolinate + 2 H2O + Phosphate  (cytosol)
   Genes: SFD46738.1

12. deamido-NAD+:ammonia ligase (AMP-forming), EC 6.3.1.5, 6.3.5.1
   Deamido-NAD + ATP + NH3 -> NAD + PPi + AMP + 2 H+  (cytosol)
   Genes: SFD32603.1 or SFD65190.1

Subsystem: Nicotinate and nicotinamide metabolism